Nostoc-punctiforme (paromita98/RECONSTRUCTION-OF-GENOME-SCALE-METABOLIC-MODEL): betaxanthin biosynthesis
Organism: Nostoc punctiforme
11 reactions.

1. L-tyrosine carboxy-lyase (tyramine-forming) (rxn00529_c0), EC 4.1.1.28, 4.1.1.25
   H+ + L-Tyrosine -> CO2 + Tyramine  (cytosol)

2. S-Adenosyl-L-methionine:catechol O-methyltransferase (rxn00596_c0), EC 2.1.1.6
   Catechol + S-Adenosyl-L-methionine <-> H+ + S-Adenosyl-homocysteine + Guaiacol  (cytosol)

3. S-Adenosyl-L-methionine:catechol O-methyltransferase (rxn01838_c0), EC 2.1.1.6
   S-Adenosyl-L-methionine + Arterenol <-> H+ + S-Adenosyl-homocysteine + L-Normetanephrine  (cytosol)

4. S-Adenosyl-L-methionine:catechol O-methyltransferase (rxn02088_c0), EC 2.1.1.6
   S-Adenosyl-L-methionine + L-Adrenaline <-> H+ + S-Adenosyl-homocysteine + L-Metanephrine  (cytosol)

5. S-Adenosyl-L-methionine:catechol O-methyltransferase (rxn02367_c0), EC 2.1.1.6
   S-Adenosyl-L-methionine + Homoprotocatechuate <-> H+ + S-Adenosyl-homocysteine + Homovanillate  (cytosol)

6. S-Adenosyl-L-methionine:catechol O-methyltransferase (rxn02994_c0), EC 2.1.1.6
   S-Adenosyl-L-methionine + Dopamine <-> H+ + S-Adenosyl-homocysteine + 3-Methoxytyramine  (cytosol)

7. S-adenosyl-L-methionine:2-Hydroxyestrone O-methyltransferase (rxn03258_c0), EC 2.1.1.6
   S-Adenosyl-L-methionine + 2-Hydroxyestrone <-> H+ + S-Adenosyl-homocysteine + 2-Methoxyestrone  (cytosol)

8. rxn03260 (rxn03260_c0), EC 2.1.1.6
   S-Adenosyl-L-methionine + 2-OH-Estradiol <-> H+ + S-Adenosyl-homocysteine + 2-Methoxyestradiol-17beta  (cytosol)

9. S-Adenosyl-L-methionine:catechol O-methyltransferase (rxn03334_c0), EC 2.1.1.6
   S-Adenosyl-L-methionine + 3,4-Dihydroxyphenylethyleneglycol <-> H+ + S-Adenosyl-homocysteine + 3-Methoxy-4-hydroxyphenylethyleneglycol  (cytosol)

10. S-Adenosyl-L-methionine:catechol O-methyltransferase (rxn03339_c0), EC 2.1.1.6
   S-Adenosyl-L-methionine + Dihydroxymandelic acid <-> H+ + S-Adenosyl-homocysteine + Vanillylmandelic acid  (cytosol)

11. 3,4-Dihydroxy-L-phenylalanine carboxy-lyase (rxn01499_c0), EC 4.1.1.28, 4.1.1.25
   H+ + L-Dopa -> CO2 + Dopamine  (cytosol)